One subsystem of 76856.6 (emmamglass/PATHGENN), a genome-scale metabolic model of Fusobacterium nucleatum subsp. nucleatum: 4 reactions and 9 genes.
The model file names no subsystems; reactions are grouped by the subsystem or pathway that their identifiers have in BiGG, VMH, KEGG or MetaCyc, so a group may be only a fragment of its pathway.
The model names genes by KEGG entries, such as fmo:C4N19_01680. These are probably homologs, not this organism's own genes.

- D-Glucose + ATP <-> D-glucose-6-phosphate + ADP + H+ in the cytosol. Hexokinase (EC 2.7.1.1, 2.7.1.2), encoded by fmo:C4N19_01680 or myl:C3E77_01360 or fnu:FN1164 or bpw:WESB_1395.
- dTDPglucose -> dTDP-4-oxo-6-deoxy-D-glucose + H2O in the cytosol. Dtdp-Glucose 4,6-Dehydratase (EC 4.2.1.46), encoded by fnu:FN1299 or fnu:FN1667.
- dTDP-4-oxo-6-deoxy-D-glucose <-> dTDP-4-oxo-L-rhamnose in the cytosol. dTDP-4-dehydro-6-deoxy-D-glucose 3,5-epimerase (EC 5.1.3.13), encoded by fnu:FN1699.
- dTDP-4-oxo-L-rhamnose + NADPH + H+ <-> dTDP-rhamnose + NADP in the cytosol. Dtdp-4-Dehydrorhamnose Reductase (EC 1.1.1.133), encoded by fnu:FN1698 or fnu:FN1685.

Genes: fmo:C4N19_01680, myl:C3E77_01360, fnu:FN1164, bpw:WESB_1395, fnu:FN1299, fnu:FN1667, fnu:FN1698, fnu:FN1685, fnu:FN1699

Subsystem: Streptomycin biosynthesis